189426.0 (lanl/friendlyNets): Porphyrin and chlorophyll metabolism
Organism: Paenibacillus odorifer
28 reactions and 21 genes.
The model file names no subsystems; reactions are grouped by the subsystem or pathway that their identifiers have in BiGG, VMH, KEGG or MetaCyc, so a group may be only a fragment of its pathway.

1. Uroporphyrinogen I carboxy-lyase (rxn03384_c0), EC 4.1.1.37
   UroporphyrinogenI + 4 H+ -> CoproporphyrinogenI + 4 CO2  (cytosol)
   Genes: AIQ73587.1

2. ATP:cob(I)yrinic acid-a,c-diamide Cobeta-adenosyltransferase (rxn03535_c0), EC 2.5.1.17
   Cob(I)yrinate diamide + ATP + H+ -> Triphosphate + Adenosyl cobyrinate diamide  (cytosol)
   Genes: AIQ73258.1

3. 5-aminolevulinate hydro-lyase (adding 5-aminolevulinate and cyclizing; porphobilinogen-forming) (rxn00029_c0), EC 4.2.1.24
   2 5-Aminolevulinate -> 2 H2O + H+ + Porphobilinogen  (cytosol)
   Genes: AIQ76172.1

4. porphobilinogen:(4-[2-carboxyethyl]-3-[carboxymethyl]pyrrol-2-yl)methyltransferase (hydrolysing) (rxn00060_c0), EC 2.5.1.61, 4.3.1.8
   4 Porphobilinogen + H2O -> Hydroxymethylbilane + 4 NH3  (cytosol)
   Genes: AIQ76174.1

5. Hydroxymethylbilane hydro-lyase(cyclizing) (rxn02264_c0), EC 4.2.1.75
   Hydroxymethylbilane <-> UroporphyrinogenIII + H2O  (cytosol)
   Genes: AIQ76928.1 or AIQ76173.1

6. Uroporphyrinogen-III carboxy-lyase (rxn02288_c0), EC 4.1.1.37
   4 H+ + UroporphyrinogenIII -> CoproporphyrinogenIII + 4 CO2  (cytosol)
   Genes: AIQ73587.1

7. Coproporphyrinogen:oxygen oxidoreductase(decarboxylating) (rxn02303_c0), EC 1.3.3.3
   O2 + 2 H+ + CoproporphyrinogenIII -> 2 H2O + 2 CO2 + ProtoporphyrinogenIX  (cytosol)

8. Protoporphyrinogen-IX:oxygen oxidoreductase (rxn02304_c0), EC 1.3.3.4
   2 ProtoporphyrinogenIX + 3 O2 -> 2 Protoporphyrin + 6 H2O  (cytosol)
   Genes: AIQ74355.1 or AIQ73589.1

9. protoheme ferro-lyase (protoporphyrin-forming) (rxn00224_c0), EC 4.99.1.1
   Protoporphyrin + Fe2+ <-> Heme + 2 H+  (cytosol)
   Genes: AIQ72956.1 or AIQ76300.1

10. protoheme IX farnesyltransferase (rxn05120_c0), EC 2.5.1.-
   Heme + H2O + Farnesyldiphosphate -> hemeO + PPi + H+  (cytosol)
   Genes: AIQ76388.1

11. protoporphyrinogen oxidase (rxn20627_c0), EC 1.3.3.4
   3 O2 + ProtoporphyrinogenIX <-> 3 H2O2 + Protoporphyrin  (cytosol)
   Genes: AIQ74355.1 or AIQ73589.1

12. S-Adenosyl-L-methionine:uroporphyrin-III C-methyltransferase (rxn02774_c0), EC 1.3.1.76
   Precorrin 2 + NAD <-> Sirohydrochlorin + NADH + 2 H+  (cytosol)
   Genes: AIQ76175.1

13. S-Adenosyl-L-methionine:uroporphyrin-III C-methyltransferase (rxn02056_c0), EC 4.99.1.4
   Sirohydrochlorin + Fe2+ -> 2 H+ + Siroheme  (cytosol)

14. L-threonine-O-3-phosphate carboxy-lyase (rxn04385_c0), EC 4.1.1.81
   L-Threonine phosphate + H+ -> CO2 + (R)-1-Aminopropan-2-yl phosphate  (cytosol)
   Genes: AIQ72841.1

15. adenosylcobyric acid:(R)-1-aminopropan-2-yl phosphate ligase (rxn04384_c0), EC 6.3.1.10
   (R)-1-Aminopropan-2-yl phosphate + Adenosylcobyric acid + ATP -> Adenosyl cobinamide phosphate + ADP + Phosphate + H+  (cytosol)
   Genes: AIQ72843.1

16. Adenosyl cobinamide phosphate guanyltransferase (rxn03537_c0), EC 2.7.7.62
   GTP + Adenosyl cobinamide phosphate -> Adenosylcobinamide-GDP + PPi + H+  (cytosol)
   Genes: AIQ72850.1

17. Adenosylcobalamin 5'-phosphate synthase (rxn03538_c0), EC 2.7.8.26
   alpha-Ribazole + Adenosylcobinamide-GDP <-> Calomide + H+ + GMP  (cytosol)
   Genes: AIQ72851.1

18. (S)-4-Amino-5-oxopentanoate 4,5-aminomutase (rxn01629_c0), EC 5.4.3.8
   5-Aminolevulinate <-> L-Glutamate1-semialdehyde  (cytosol)
   Genes: AIQ76171.1 or AIQ72348.1

19. L-glutamate-semialdehyde: NADP+ oxidoreductase(L-glutamyl-tRNA(Glu)-forming) (rxn06591_c0), EC 1.2.1.70
   NADPH + H+ + L-Glutamyl-tRNA-Glu <-> NADP + L-Glutamate1-semialdehyde + tRNA-Glu  (cytosol)
   Genes: AIQ76177.1

20. L-Glutamate:tRNA(Glu) ligase (AMP-forming) (rxn06937_c0), EC 6.1.1.17, 6.1.1.24
   tRNA-Glu + ATP + L-Glutamate -> L-Glutamyl-tRNA-Glu + PPi + AMP + H+  (cytosol)
   Genes: AIQ76731.1 or AIQ76731.1

21. ATP:cobinamide Cobeta-adenosyltransferase (rxn05029_c0), EC 2.5.1.17
   Cobinamide + ATP + H+ -> Triphosphate + Adenosyl cobinamide  (cytosol)
   Genes: AIQ73258.1

22. Adenosyl cobinamide kinase (rxn03536_c0), EC 2.7.1.156
   Adenosyl cobinamide + ATP -> ADP + H+ + Adenosyl cobinamide phosphate  (cytosol)
   Genes: AIQ72850.1

23. rxn04413 (rxn04413_c0), EC 2.7.1.156
   GTP + Adenosyl cobinamide -> GDP + H+ + Adenosyl cobinamide phosphate  (cytosol)
   Genes: AIQ72850.1

24. ATP:cob(I)alamin Co-beta-adenosyltransferase (rxn01084_c0), EC 2.5.1.17
   Cbl + ATP -> Calomide + Triphosphate  (cytosol)
   Genes: AIQ73258.1

25. Nicotinate-nucleotide:dimethylbenzimidazole phospho-D-ribosyltransferase (rxn02897_c0), EC 2.4.2.21
   Dimethylbenzimidazole + Nicotinate ribonucleotide <-> alpha-Ribazole 5'-phosphate + H+ + Niacin  (cytosol)
   Genes: AIQ72849.1

26. alpha-ribazole 5-phosphate phosphatase (rxn03150_c0), EC 3.1.3.73
   H2O + alpha-Ribazole 5'-phosphate -> Phosphate + alpha-Ribazole  (cytosol)

27. adenosylcobyric acid:(R)-1-aminopropan-2-ol ligase (ADP-forming) (rxn05054_c0), EC 6.3.1.10
   1-Aminopropan-2-ol + ATP + Adenosylcobyric acid -> ADP + Phosphate + H+ + Adenosyl cobinamide  (cytosol)
   Genes: AIQ72843.1

28. 7(1)-hydroxychlorophyll-a:NAD+ oxidoreductase (rxn15939_c0), EC 1.1.1.294
   NAD + 7(1)-Hydroxychlorophyll a -> NADH + H+ + Chlorophyll b  (cytosol)

Genes: AIQ73587.1, AIQ72843.1, AIQ76174.1, AIQ76928.1, AIQ76173.1, AIQ73258.1, AIQ76731.1, AIQ76388.1, AIQ76172.1, AIQ76175.1, AIQ72841.1, AIQ72850.1, AIQ76171.1, AIQ72348.1, AIQ72851.1, AIQ74355.1, AIQ73589.1, AIQ72849.1, AIQ76177.1, AIQ72956.1, AIQ76300.1